Organism: Homo sapiens
Category: Metabolic

Reactions
1. NADH + Dihydroxyacetone phosphate + Hydrogen Ion => NAD + Glycerol 3-phosphate; enzyme: Glycerol-3-phosphate dehydrogenase [NAD(+)], cytoplasmic (GPD1)
2. Docosadienoyl-CoA + Glycerol 3-phosphate => Coenzyme A + LPA(22:2(13Z,16Z)/0:0); enzyme: Glycerol-3-phosphate acyltransferase 1, mitochondrial (GPAM)
3. LPA(22:2(13Z,16Z)/0:0) + Eicosatetraenoyl-CoA => Coenzyme A + PA(22:2(13Z,16Z)/20:4(8Z,11Z,14Z,17Z)); enzyme: 1-acyl-sn-glycerol-3-phosphate acyltransferase alpha (AGPAT1)
4. Water + PA(22:2(13Z,16Z)/20:4(8Z,11Z,14Z,17Z)) => DG(22:2(13Z,16Z)/20:4(8Z,11Z,14Z,17Z)/0:0) + Phosphate; enzyme: Phosphatidate phosphatase LPIN1 (LPIN1)
5. Clupanodonoyl-CoA + DG(22:2(13Z,16Z)/20:4(8Z,11Z,14Z,17Z)/0:0) => Coenzyme A + TG(22:2(13Z,16Z)/20:4(8Z,11Z,14Z,17Z)/22:5(7Z,10Z,13Z,16Z,19Z)); enzyme: Diacylglycerol O-acyltransferase 1 (DGAT1)

Linked pathways
Glycolysis via Dihydroxyacetone phosphate

Proteins
Glycerol-3-phosphate acyltransferase 1, mitochondrial (GPAM, Q9HCL2); Glycerol-3-phosphate dehydrogenase [NAD(+)], cytoplasmic (GPD1, P21695); 1-acyl-sn-glycerol-3-phosphate acyltransferase alpha (AGPAT1, Q99943); Diacylglycerol O-acyltransferase 1 (DGAT1, O75907); Phosphatidate phosphatase LPIN1 (LPIN1, Q14693)

Metabolites
Clupanodonoyl-CoA; Coenzyme A; DG(22:2(13Z,16Z)/20:4(8Z,11Z,14Z,17Z)/0:0); Dihydroxyacetone phosphate; Docosadienoyl-CoA; Eicosatetraenoyl-CoA; Glycerol 3-phosphate; Hydrogen Ion; LPA(22:2(13Z,16Z)/0:0); NAD; NADH; PA(22:2(13Z,16Z)/20:4(8Z,11Z,14Z,17Z)); Phosphate; TG(22:2(13Z,16Z)/20:4(8Z,11Z,14Z,17Z)/22:5(7Z,10Z,13Z,16Z,19Z)); Water

Description
A triglyceride (TG, triacylglycerol, TAG, or triacylglyceride) is an ester derived from glycerol and three fatty acids. Triglycerides are the main constituents of body fat in humans and other animals, as well as vegetable fat. They are also present in the blood to enable the bidirectional transference of adipose fat and blood glucose from the liver, and are a major component of human skin oils. (Wikipedia) De novo biosynthesis of triglycerides is also known as the phosphatidic acid pathway, and it is mainly associated with the liver and adipose tissue. All membrane-localized enzymes are coloured dark green in the image. First, dihydroxyacetone phosphate (or glycerone phosphate) from glycolysis is used by the cytosolic enzyme glycerol-3-phosphate dehydrogenase [NAD(+)] to synthesize sn-glycerol 3-phosphate. Second, the mitochondrial outer membrane enzyme glycerol-3-phosphate acyltransferase esterifies an acyl-group to the sn-1 position of sn-glycerol 3-phosphate to form 1-acyl-sn-glycerol 3-phosphate (lysophosphatidic acid or LPA). The next three steps are localized to the endoplasmic reticulum membrane. The enzyme 1-acyl-sn-glycerol-3-phosphate acyltransferase converts LPA into phosphatidic acid (1,2-diacyl-sn-glycerol 3-phosphate) by esterifying an acyl-group to the sn-2 position of the glycerol backbone. Next, magnesium-dependent phosphatidate phosphatase catalyzes the conversion of phosphatidic acid into diacylglycerol. Last, the enzyme diacylglycerol O-acyltransferase synthesizes triacylglycerol from diacylglycerol and a fatty acyl-CoA.

References
PMID 18238778, PMID 21873652, PMID 16214399, PMID 8944226, PMID 24549054, PMID 7772607, PMID 14702039, PMID 17974005

Pathway: De Novo Triacylglycerol Biosynthesis TG(22:2(13Z,16Z)/20:4(8Z,11Z,14Z,17Z)/22:5(7Z,10Z,13Z,16Z,19Z)) (SMP0025190, PW026065)